One subsystem of KBase model GCF_000180175.2, a genome-scale metabolic model of Plautia stali symbiont: 4 reactions and 5 genes.
The model file names no subsystems; reactions are grouped by the subsystem or pathway that their identifiers have in BiGG, VMH, KEGG or MetaCyc, so a group may be only a fragment of its pathway.

1. D-arabino-hex-3-ulose-6-phosphate isomerase, EC 5.3.1.27
   D-arabino-6-Phospho-hex-3-ulose <=> D-fructose-6-phosphate  (cytosol)
   Genes: EO5_RS13390

2. ATP:D-fructose-6-phosphate 1-phosphotransferase, EC 2.7.1.11
   ATP + D-fructose-6-phosphate <=> ADP + H+ + D-fructose-1,6-bisphosphate  (cytosol)
   Genes: EO5_RS12505

3. D-Fructose-1,6-bisphosphate 1-phosphohydrolase, EC 3.1.3.11
   H2O + D-fructose-1,6-bisphosphate => Phosphate + D-fructose-6-phosphate  (cytosol)
   Genes: EO5_RS12540 or EO5_RS07200

4. D-fructose-1,6-bisphosphate D-glyceraldehyde-3-phosphate-lyase (glycerone-phosphate-forming), EC 4.1.2.13
   D-fructose-1,6-bisphosphate <=> Glycerone-phosphate + Glyceraldehyde3-phosphate  (cytosol)
   Genes: EO5_RS15315

Genes: EO5_RS12505, EO5_RS12540, EO5_RS07200, EO5_RS15315, EO5_RS13390

Subsystem: Methane metabolism